Tryptophan metabolism in Homo sapiens
Subsystem of 786_O_Zielinski_2017_core (PhysiCelldFBA/dfba_sbml_models), a genome-scale metabolic model of Homo sapiens. It holds 12 reactions and 13 genes.
The model file names no subsystems; reactions are grouped by the subsystem or pathway that their identifiers have in BiGG, VMH, KEGG or MetaCyc, so a group may be only a fragment of its pathway.

1. glutaryl-CoA dehydrogenase (mitochondria) (GLUTCOADHm), EC 1.3.8.6, 1.3.99.7
   FAD + Glutaryl-CoA + H+ => Crotonoyl-CoA + CO2 + FADH2  (mitochondrion)
   Genes: GCDH or GCDH

2. 3-hydroxyacyl-CoA dehydratase (3-hydroxybutanoyl-CoA) (mitochondria) (ECOAH1m), EC 4.2.1.150, 4.2.1.17, 4.2.1.55
   (S)-3-Hydroxybutanoyl-CoA <=> Crotonoyl-CoA + H2O  (mitochondrion)
   Genes: AUH or ECHS1 or (HADHA and HADHB)

3. 3-hydroxyacyl-CoA dehydrogenase (acetoacetyl-CoA) (mitochondria) (HACD1m), EC 1.1.1.35
   Acetoacetyl-CoA + H+ + NADH <=> (S)-3-Hydroxybutanoyl-CoA + NAD+  (mitochondrion)
   Genes: HSD17B10 or (HADHA and HADHB) or HADH

4. L-Tryptophan:oxygen 2,3-oxidoreductase (decyclizing) (TRPO2), EC 1.13.11.11, 1.13.11.52
   O2 + L-Tryptophan => L-Formylkynurenine  (cytosol)
   Genes: TDO2

5. N-Formyl-L-kynurenine amidohydrolase (FKYNH), EC 3.5.1.9
   L-Formylkynurenine + H2O => L-Kynurenine + Formate + H+  (cytosol)

6. kynurenine 3-monooxygenase (KYN3OX), EC 1.14.13.9
   L-Kynurenine + H+ + NADH + O2 => H2O + 3-Hydroxy-L-kynurenine + NAD+  (cytosol)
   Genes: KMO

7. 3-Hydroxy-L-kynurenine hydrolase (HKYNH), EC 3.7.1.3
   H2O + 3-Hydroxy-L-kynurenine => 3-Hydroxyanthranilate + L-Alanine  (cytosol)
   Genes: KYNU

8. 3-hydroxyanthranilate 3,4-dioxygenase (3HAO), EC 1.13.11.6
   3-Hydroxyanthranilate + O2 => 2-Amino-3-carboxymuconate semialdehyde + H+  (cytosol)
   Genes: HAAO

9. picolinic acid decarboxylase (PCLAD), EC 4.1.1.45
   2-Amino-3-carboxymuconate semialdehyde + H+ => 2-Aminomuconate 6-semialdehyde + CO2  (cytosol)
   Genes: ACMSD

10. aminomuconate-semialdehyde dehydrogenase (AM6SAD), EC 1.2.1.32
   2-Aminomuconate 6-semialdehyde + H2O + NAD+ => 2-Aminomuconate + 2 H+ + NADH  (cytosol)

11. 2-aminomuconate reductase (AMCOXO), EC 1.5.1.-
   2-Aminomuconate + H+ + H2O + NADH => 2-Oxoadipate + NAD+ + Ammonium  (cytosol)

12. 2-oxoadipate shuttle (cytosol/mitochondria) (2OXOADPTm)
   2-Oxoadipate [cytosol] + 2-Oxoglutarate [mitochondrion] <=> 2-Oxoglutarate [cytosol] + 2-Oxoadipate [mitochondrion]
   Genes: SLC25A21

Genes: SLC25A21, HAAO, AUH, ECHS1, HADHA, HADHB, GCDH, HSD17B10, HADH, KYNU, KMO, ACMSD, TDO2